One subsystem of Path2Models BMID000000142681, a genome-scale metabolic model of Escherichia coli (strain ATCC 33849 / DSM 4235 / NCIB 12045 / K12 / DH1): 25 reactions and 11 genes.
The model assigns no subsystems; reactions are grouped by the KEGG pathway of their KEGG reaction, so a group may be only a fragment of its pathway. Arrows are two-way because the pipeline did not curate directions.

- CoA + 3-oxohexanoyl-CoA ⇌ acetyl-CoA(4-) + butanoyl-CoA in the intracellular. butanoyl-CoA:acetyl-CoA C-butanoyltransferase (EC 2.3.1.155, 2.3.1.16, 2.3.1.9), encoded by ECDH1ME8569_2159 or ECDH1ME8569_2751 or ECDH1ME8569_2280.
- CoA + 3-oxooctanoyl-CoA ⇌ acetyl-CoA(4-) + hexanoyl-CoA in the intracellular. Hexanoyl-CoA:acetyl-CoA C-acyltransferase (EC 2.3.1.155, 2.3.1.16, 2.3.1.9), encoded by ECDH1ME8569_2280.
- CoA + 3-oxodecanoyl-CoA ⇌ acetyl-CoA(4-) + octanoyl-CoA(4-) in the intracellular. Octanoyl-CoA:acetyl-CoA C-acyltransferase (EC 2.3.1.155, 2.3.1.16, 2.3.1.9), encoded by ECDH1ME8569_2280.
- CoA + 3-oxolauroyl-CoA ⇌ acetyl-CoA(4-) + decanoyl-CoA in the intracellular. Decanoyl-CoA:acetyl-CoA C-acyltransferase (EC 2.3.1.155, 2.3.1.16, 2.3.1.9), encoded by ECDH1ME8569_2280.
- CoA + 3-oxotetradecanoyl-CoA ⇌ acetyl-CoA(4-) + lauroyl-CoA(4-) in the intracellular. Lauroyl-CoA:acetyl-CoA C-acyltransferase (EC 2.3.1.155, 2.3.1.16, 2.3.1.9), encoded by ECDH1ME8569_2280.
- CoA + 3-oxopalmitoyl-CoA(4-) ⇌ acetyl-CoA(4-) + myristoyl-CoA(4-) in the intracellular. myristoyl-CoA:acetylCoA C-myristoyltransferase (EC 2.3.1.155, 2.3.1.16, 2.3.1.9), encoded by ECDH1ME8569_2280.
- H(+) + NADPH + trans-tetradec-2-enoyl-CoA ⇌ myristoyl-CoA(4-) + NADP(+) in the intracellular. trans-Tetradec-2-enoyl-CoA reductase (EC 1.3.1.38, 1.3.1.8), encoded by ECDH1ME8569_0209.
- H(+) + (E)-hexadec-2-enoyl-CoA + NADPH ⇌ NADP(+) + palmitoyl-CoA in the intracellular. hexadecanoyl-CoA:NADP+ trans-2-oxidoreductase (EC 1.3.1.38, 1.3.1.8), encoded by ECDH1ME8569_0209.
- H(+) + NADPH + trans-dodec-2-enoyl-CoA(4-) ⇌ lauroyl-CoA(4-) + NADP(+) in the intracellular. trans-Dodec-2-enoyl-CoA reductase (EC 1.3.1.38, 1.3.1.8), encoded by ECDH1ME8569_0209.
- H(+) + trans-dec-2-enoyl-CoA + NADPH ⇌ decanoyl-CoA + NADP(+) in the intracellular. trans-Dec-2-enoyl-CoA reductase (EC 1.3.1.38, 1.3.1.8), encoded by ECDH1ME8569_0209.
- H(+) + NADPH + trans-oct-2-enoyl-CoA ⇌ octanoyl-CoA(4-) + NADP(+) in the intracellular. trans-Oct-2-enoyl-CoA reductase (EC 1.3.1.38, 1.3.1.8), encoded by ECDH1ME8569_0209.
- H(+) + NADPH + trans-hex-2-enoyl-CoA ⇌ NADP(+) + hexanoyl-CoA in the intracellular. trans-Hex-2-enoyl-CoA reductase (EC 1.3.1.38, 1.3.1.8), encoded by ECDH1ME8569_0209.
- H2O + palmitoyl-CoA ⇌ H(+) + palmitate + CoA in the intracellular. Palmitoyl-CoA hydrolase (EC 3.1.2.2, 3.1.2.22), encoded by ECDH1ME8569_1193 or ECDH1ME8569_0437 or ECDH1ME8569_0478 or ECDH1ME8569_1749.
- H(+) + NADH(2-) + 3-oxohexanoyl-CoA ⇌ (S)-3-hydroxyhexanoyl-CoA + NAD(+) in the intracellular. (S)-hydroxyhexanoyl-CoA:NAD+ oxidoreductase (EC 1.1.1.211, 1.1.1.35), encoded by ECDH1ME8569_2279 or ECDH1ME8569_3723.
- H2O + trans-hex-2-enoyl-CoA ⇌ (S)-3-hydroxyhexanoyl-CoA in the intracellular. (S)-Hydroxyhexanoyl-CoA hydro-lyase (EC 4.2.1.-, 4.2.1.17, 4.2.1.74), encoded by ECDH1ME8569_1337 or ECDH1ME8569_2279 or ECDH1ME8569_3723.
- H(+) + NADH(2-) + 3-oxooctanoyl-CoA ⇌ (S)-3-hydroxyoctanoyl-CoA + NAD(+) in the intracellular. (S)-hydroxyoctanoyl-CoA:NAD+ oxidoreductase (EC 1.1.1.211, 1.1.1.35), encoded by ECDH1ME8569_2279 or ECDH1ME8569_3723.
- H2O + trans-oct-2-enoyl-CoA ⇌ (S)-3-hydroxyoctanoyl-CoA in the intracellular. (S)-Hydroxyoctanoyl-CoA hydro-lyase (EC 4.2.1.17, 4.2.1.74), encoded by ECDH1ME8569_1337 or ECDH1ME8569_2279 or ECDH1ME8569_3723.
- H(+) + NADH(2-) + 3-oxodecanoyl-CoA ⇌ (S)-3-hydroxydecanoyl-CoA + NAD(+) in the intracellular. (S)-hydroxydecanoyl-CoA:NAD+ oxidoreductase (EC 1.1.1.211, 1.1.1.35), encoded by ECDH1ME8569_2279 or ECDH1ME8569_3723.
- H2O + trans-dec-2-enoyl-CoA ⇌ (S)-3-hydroxydecanoyl-CoA in the intracellular. (S)-Hydroxydecanoyl-CoA hydro-lyase (EC 4.2.1.17, 4.2.1.74), encoded by ECDH1ME8569_1337 or ECDH1ME8569_2279 or ECDH1ME8569_3723.
- H(+) + NADH(2-) + 3-oxolauroyl-CoA ⇌ (S)-3-hydroxylauroyl-CoA + NAD(+) in the intracellular. (S)-3-hydroxydodecanoyl-CoA:NAD+ oxidoreductase (EC 1.1.1.211, 1.1.1.35), encoded by ECDH1ME8569_2279 or ECDH1ME8569_3723.
- H2O + trans-dodec-2-enoyl-CoA(4-) ⇌ (S)-3-hydroxylauroyl-CoA in the intracellular. (S)-3-Hydroxydodecanoyl-CoA hydro-lyase (EC 4.2.1.17, 4.2.1.74), encoded by ECDH1ME8569_1337 or ECDH1ME8569_2279 or ECDH1ME8569_3723.
- H(+) + NADH(2-) + 3-oxotetradecanoyl-CoA ⇌ (S)-3-hydroxytetradecanoyl-CoA + NAD(+) in the intracellular. (S)-3-Hydroxytetradecanoyl-CoA:NAD+ oxidoreductase (EC 1.1.1.211, 1.1.1.35), encoded by ECDH1ME8569_2279 or ECDH1ME8569_3723.
- H2O + trans-tetradec-2-enoyl-CoA ⇌ (S)-3-hydroxytetradecanoyl-CoA in the intracellular. (S)-3-Hydroxytetradecanoyl-CoA hydro-lyase (EC 4.2.1.17, 4.2.1.74), encoded by ECDH1ME8569_1337 or ECDH1ME8569_2279 or ECDH1ME8569_3723.
- H(+) + NADH(2-) + 3-oxopalmitoyl-CoA(4-) ⇌ NAD(+) + (S)-3-hydroxypalmitoyl-CoA in the intracellular. (S)-3-Hydroxyhexadecanoyl-CoA:NAD+ oxidoreductase (EC 1.1.1.211, 1.1.1.35), encoded by ECDH1ME8569_2279 or ECDH1ME8569_3723.
- H2O + (E)-hexadec-2-enoyl-CoA ⇌ (S)-3-hydroxypalmitoyl-CoA in the intracellular. (S)-3-Hydroxyhexadecanoyl-CoA hydro-lyase (EC 4.2.1.17, 4.2.1.74), encoded by ECDH1ME8569_1337 or ECDH1ME8569_2279 or ECDH1ME8569_3723.

Subsystem: Fatty acid elongation